Transport, Inner Membrane in Escherichia coli O150:H6 (genome 2763104.3) (part 2 of 2)
Subsystem of BiGGr 2763104_3, a genome-scale metabolic model of Escherichia coli O150:H6 (genome 2763104.3). It holds 301 reactions and 252 genes.
The model file names no subsystems; reactions are grouped by the subsystem or pathway that their identifiers have in BiGG, VMH, KEGG or MetaCyc, so a group may be only a fragment of its pathway.

- ATP(4-) [cytosol] + water [cytosol] + ferroheme b(2-) [cytosol] → ADP(3-) [cytosol] + hydron [cytosol] + ferroheme b(2-) [periplasm] + hydrogenphosphate [cytosol]. protoheme transport via ABC system (periplasm) (EC 3.6.3.41), encoded by EIHJDBNP_04331 and EIHJDBNP_04332 and EIHJDBNP_04330 and EIHJDBNP_04333 and EIHJDBNP_04334.
- ATP(4-) [cytosol] + water [cytosol] + L-methionine (S)-S-oxide [periplasm] → ADP(3-) [cytosol] + hydron [cytosol] + L-methionine (S)-S-oxide [cytosol] + hydrogenphosphate [cytosol]. L-methionine S-oxide transport via ABC system (periplasm), no gene assigned.
- ATP(4-) [cytosol] + water [cytosol] + isethionate [periplasm] → ADP(3-) [cytosol] + hydron [cytosol] + isethionate [cytosol] + hydrogenphosphate [cytosol]. isethionate transport via ABC system (periplasm), encoded by (EIHJDBNP_02461 and EIHJDBNP_02462 and EIHJDBNP_02463) or (EIHJDBNP_02969 and EIHJDBNP_02970 and EIHJDBNP_02972).
- myo-inositol [periplasm] + sodium(1+) [periplasm] → myo-inositol [cytosol] + sodium(1+) [cytosol]. Na+/myo-inositol symporter (periplasm), encoded by EIHJDBNP_01279.
- ATP(4-) [cytosol] + water [cytosol] + L-methionine (R)-S-oxide [periplasm] → ADP(3-) [cytosol] + hydron [cytosol] + L-methionine (R)-S-oxide [cytosol] + hydrogenphosphate [cytosol]. L-methionine R-oxide transport via ABC system (periplasm), no gene assigned.
- ATP(4-) [cytosol] + water [cytosol] + methanesulfonate [periplasm] → ADP(3-) [cytosol] + hydron [cytosol] + methanesulfonate [cytosol] + hydrogenphosphate [cytosol]. methanesulfonate transport via ABC system (periplasm), encoded by EIHJDBNP_02969 and EIHJDBNP_02972 and EIHJDBNP_02970.
- ATP(4-) [cytosol] + water [cytosol] + maltose [periplasm] → ADP(3-) [cytosol] + hydron [cytosol] + maltose [cytosol] + hydrogenphosphate [cytosol]. maltose transport via ABC system (periplasm) (EC 3.6.3.19), encoded by EIHJDBNP_01655 and EIHJDBNP_01657 and EIHJDBNP_01654 and EIHJDBNP_01656.
- alpha-D-mannose 6-phosphate(2-) [periplasm] + 2 hydrogenphosphate [cytosol] → alpha-D-mannose 6-phosphate(2-) [cytosol] + 2 hydrogenphosphate [periplasm]. Mannose-6-phosphate transport via phosphate antiport (periplasm), encoded by EIHJDBNP_01266.
- ATP(4-) [cytosol] + cobinamide [periplasm] + water [cytosol] → ADP(3-) [cytosol] + cobinamide [cytosol] + hydron [cytosol] + hydrogenphosphate [cytosol]. Cobinamide transport via ABC system (uptake, periplasm) (EC 3.6.3.33), encoded by EIHJDBNP_03814 and EIHJDBNP_02271 and EIHJDBNP_03812.
- D-mannitol [periplasm] + phosphonatoenolpyruvate [cytosol] → D-mannitol 1-phosphate(2-) [cytosol] + pyruvate [cytosol]. mannitol transport via PEP:Pyr PTS (periplasm), encoded by (EIHJDBNP_04531 and EIHJDBNP_01187 and EIHJDBNP_04532) or (EIHJDBNP_04531 and EIHJDBNP_00378 and EIHJDBNP_00377 and EIHJDBNP_04532) or (EIHJDBNP_04531 and EIHJDBNP_00138 and EIHJDBNP_00136 and EIHJDBNP_00137 and EIHJDBNP_04532).
- NMN(-) [periplasm] → NMN(-) [cytosol]. NMN permease (periplasm), encoded by EIHJDBNP_02789.
- sodium(1+) [periplasm] + (R)-pantothenate [periplasm] → sodium(1+) [cytosol] + (R)-pantothenate [cytosol]. Pantothenate sodium symporter (periplasm), encoded by EIHJDBNP_00809.
- ATP(4-) [cytosol] + water [cytosol] + L-proline [periplasm] → ADP(3-) [cytosol] + hydron [cytosol] + hydrogenphosphate [cytosol] + L-proline [cytosol]. L-proline transport via ABC system (periplasm), encoded by EIHJDBNP_00111 and EIHJDBNP_00112 and EIHJDBNP_00113.
- sodium(1+) [periplasm] + L-proline [periplasm] → sodium(1+) [cytosol] + L-proline [cytosol]. Na+/Proline-L symporter (periplasm), encoded by EIHJDBNP_03051.
- ATP(4-) [cytosol] + water [cytosol] + 1,4-butanediammonium [periplasm] → ADP(3-) [cytosol] + hydron [cytosol] + hydrogenphosphate [cytosol] + 1,4-butanediammonium [cytosol]. putrescine transport via ABC system (periplasm) (EC 3.6.3.31), encoded by (EIHJDBNP_02893 and EIHJDBNP_02894 and EIHJDBNP_02896 and EIHJDBNP_02895) or (EIHJDBNP_03532 and EIHJDBNP_03534 and EIHJDBNP_03533 and EIHJDBNP_03535) or (EIHJDBNP_03230 and EIHJDBNP_03231 and EIHJDBNP_03229 and EIHJDBNP_03228).
- cobamamide [periplasm] + ATP(4-) [cytosol] + water [cytosol] → cobamamide [cytosol] + ADP(3-) [cytosol] + hydron [cytosol] + hydrogenphosphate [cytosol]. Adenosylcobalamin transport via ABC system (periplasm), encoded by EIHJDBNP_03812 and EIHJDBNP_02271 and EIHJDBNP_03814.
- ATP(4-) [cytosol] + (R)-carnitine [periplasm] + water [cytosol] → ADP(3-) [cytosol] + (R)-carnitine [cytosol] + hydron [cytosol] + hydrogenphosphate [cytosol]. L-carnitine transport via ABC system (periplasm), encoded by EIHJDBNP_00113 and EIHJDBNP_00111 and EIHJDBNP_00112.
- ATP(4-) [cytosol] + (E)-4-(trimethylammonio)but-2-enoate [periplasm] + water [cytosol] → ADP(3-) [cytosol] + (E)-4-(trimethylammonio)but-2-enoate [cytosol] + hydron [cytosol] + hydrogenphosphate [cytosol]. crotonobetaine transport via ABC system (periplasm), encoded by EIHJDBNP_00112 and EIHJDBNP_00111 and EIHJDBNP_00113.
- ATP(4-) [cytosol] + water [cytosol] + D-ribofuranose [periplasm] → ADP(3-) [cytosol] + hydron [cytosol] + hydrogenphosphate [cytosol] + D-ribofuranose [cytosol]. D-ribose transport via ABC system (periplasm) (EC 3.6.3.17), encoded by (EIHJDBNP_01965 and EIHJDBNP_01963 and EIHJDBNP_01964 and EIHJDBNP_01966) or (EIHJDBNP_01346 and EIHJDBNP_01347 and EIHJDBNP_01345 and EIHJDBNP_01344) or (EIHJDBNP_01730 and EIHJDBNP_01728 and EIHJDBNP_01729).
- sn-glycerol 3-phosphate(2-) [periplasm] + hydrogenphosphate [cytosol] → sn-glycerol 3-phosphate(2-) [cytosol] + hydrogenphosphate [periplasm]. Glycerol-3-phosphate : phosphate antiporter (periplasm), encoded by EIHJDBNP_04373.
- glycolate [periplasm] + sodium(1+) [periplasm] → glycolate [cytosol] + sodium(1+) [cytosol]. glycolate transport via sodium symport (periplasm), encoded by EIHJDBNP_01702.
- glycerol [cytosol] ⇌ glycerol [periplasm]. glycerol transport via channel (periplasm), encoded by EIHJDBNP_01533.
- water [periplasm] ⇌ water [cytosol]. H2O transport via diffusion (periplasm), encoded by EIHJDBNP_02914.
- ATP(4-) [cytosol] + L-glutamine [periplasm] + water [cytosol] → ADP(3-) [cytosol] + L-glutamine [cytosol] + hydron [cytosol] + hydrogenphosphate [cytosol]. L-glutamine transport via ABC system (periplasm) (EC 3.6.3.21), encoded by EIHJDBNP_02851 and EIHJDBNP_02849 and EIHJDBNP_02850.
- ATP(4-) [cytosol] + L-glutamate(1-) [periplasm] + water [cytosol] → ADP(3-) [cytosol] + L-glutamate(1-) [cytosol] + hydron [cytosol] + hydrogenphosphate [cytosol]. L-glutamate transport via ABC system (periplasm) (EC 3.6.3.21), encoded by EIHJDBNP_02699 and EIHJDBNP_02701 and EIHJDBNP_02700 and EIHJDBNP_02698.
- ATP(4-) [cytosol] + water [cytosol] + L-histidine zwitterion [periplasm] → ADP(3-) [cytosol] + hydron [cytosol] + L-histidine zwitterion [cytosol] + hydrogenphosphate [cytosol]. L-histidine transport via ABC system (periplasm) (EC 3.6.3.21), encoded by EIHJDBNP_04440 and EIHJDBNP_04439 and EIHJDBNP_04441 and EIHJDBNP_04442.
- L-glutamate(1-) [periplasm] + sodium(1+) [periplasm] → L-glutamate(1-) [cytosol] + sodium(1+) [cytosol]. Na+/glutamate symport (periplasm), encoded by EIHJDBNP_01241.
- D-glyceraldehyde [periplasm] ⇌ D-glyceraldehyde [cytosol]. Glyceraldehyde facilitated diffusion (periplasm), encoded by EIHJDBNP_01533.
- D-glucopyranose [periplasm] + phosphonatoenolpyruvate [cytosol] → D-glucopyranose 6-phosphate(2-) [cytosol] + pyruvate [cytosol]. D-glucose transport via PEP:Pyr PTS (periplasm), encoded by (EIHJDBNP_03722 and EIHJDBNP_04531 and EIHJDBNP_04533 and EIHJDBNP_04532) or (EIHJDBNP_03205 and EIHJDBNP_04532 and EIHJDBNP_04531 and EIHJDBNP_04533) or (EIHJDBNP_03913 and EIHJDBNP_04531 and EIHJDBNP_03912 and EIHJDBNP_03911 and EIHJDBNP_04532).
- carbamimidic acid [periplasm] ⇌ carbamimidic acid [cytosol]. Urea transport via facilitate diffusion (periplasm), encoded by EIHJDBNP_01533.
- ATP(4-) [cytosol] + sn-glycerol 3-phosphate(2-) [periplasm] + water [cytosol] → ADP(3-) [cytosol] + sn-glycerol 3-phosphate(2-) [cytosol] + hydron [cytosol] + hydrogenphosphate [cytosol]. sn-Glycerol 3-phosphate transport via ABC system (periplasm) (EC 3.6.3.20), encoded by EIHJDBNP_01007 and EIHJDBNP_01006 and EIHJDBNP_01008 and EIHJDBNP_01005.
- ATP(4-) [cytosol] + alpha-D-galactose [periplasm] + water [cytosol] → ADP(3-) [cytosol] + alpha-D-galactose [cytosol] + hydron [cytosol] + hydrogenphosphate [cytosol]. D-galactose transport via ABC system (periplasm) (EC 3.6.3.17), encoded by (EIHJDBNP_04282 and EIHJDBNP_04283 and EIHJDBNP_04284) or (EIHJDBNP_01963 and EIHJDBNP_01965 and EIHJDBNP_01964 and EIHJDBNP_01966).
- cellobiose [extracellular space] + phosphonatoenolpyruvate [cytosol] → 6-phosphonato-beta-D-glucosyl-(1->4)-D-glucose(2-) [cytosol] + pyruvate [cytosol]. cellobiose transport via PEP:Pyr PTS, encoded by EIHJDBNP_04532 and EIHJDBNP_03839 and EIHJDBNP_03838 and EIHJDBNP_03837 and EIHJDBNP_04531.
- D-mannopyranose [periplasm] + phosphonatoenolpyruvate [cytosol] → alpha-D-mannose 6-phosphate(2-) [cytosol] + pyruvate [cytosol]. D-mannose transport via PEP:Pyr PTS (periplasm), encoded by EIHJDBNP_03913 and EIHJDBNP_03912 and EIHJDBNP_03911 and EIHJDBNP_04532 and EIHJDBNP_04531.
- maltose [periplasm] + phosphonatoenolpyruvate [cytosol] → alpha-maltose 6'-phosphate(2-) [cytosol] + pyruvate [cytosol]. maltose transport via PEP:Pyr PTS (periplasm), encoded by EIHJDBNP_03722 and EIHJDBNP_04533 and EIHJDBNP_04531 and EIHJDBNP_04532.
- ATP(4-) [cytosol] + D-cysteine zwitterion [periplasm] + water [cytosol] → ADP(3-) [cytosol] + D-cysteine zwitterion [cytosol] + hydron [cytosol] + hydrogenphosphate [cytosol]. D-cysteine uptake via ABC system (periplasm), no gene assigned.
- ATP(4-) [cytosol] + D-glucopyranose [periplasm] + water [cytosol] → ADP(3-) [cytosol] + D-glucopyranose [cytosol] + hydron [cytosol] + hydrogenphosphate [cytosol]. D-glucose transport via ABC system (periplasm) (EC 3.6.3.17), encoded by EIHJDBNP_04283 and EIHJDBNP_04282 and EIHJDBNP_04284.
- O-acetyl-L-serine [cytosol] → O-acetyl-L-serine [periplasm]. O-Acetyl-L-serine export via facilitated transport, encoded by EIHJDBNP_04670 or EIHJDBNP_03668.
- ATP(4-) [cytosol] + sn-glycero-3-phosphoglycerol(1-) [periplasm] + water [cytosol] → ADP(3-) [cytosol] + sn-glycero-3-phosphoglycerol(1-) [cytosol] + hydron [cytosol] + hydrogenphosphate [cytosol]. sn-glycerol-3-phosphoglycerol transport via ABC system (periplasm), encoded by EIHJDBNP_01005 and EIHJDBNP_01006 and EIHJDBNP_01008 and EIHJDBNP_01007.
- ATP(4-) [cytosol] + 1-(sn-glycero-3-O-phosphonato)-1D-myo-inositol [periplasm] + water [cytosol] → ADP(3-) [cytosol] + 1-(sn-glycero-3-O-phosphonato)-1D-myo-inositol [cytosol] + hydron [cytosol] + hydrogenphosphate [cytosol]. sn-glycerol-3-phosphoethanolamine transport via ABC system (periplasm), encoded by EIHJDBNP_01005 and EIHJDBNP_01006 and EIHJDBNP_01008 and EIHJDBNP_01007.
- ATP(4-) [cytosol] + sn-glycero-3-phosphoserine(1-) [periplasm] + water [cytosol] → ADP(3-) [cytosol] + sn-glycero-3-phosphoserine(1-) [cytosol] + hydron [cytosol] + hydrogenphosphate [cytosol]. sn-glycerol-3-phosphoserine transport via ABC system (periplasm), encoded by EIHJDBNP_01005 and EIHJDBNP_01006 and EIHJDBNP_01008 and EIHJDBNP_01007.
- ATP(4-) [cytosol] + water [cytosol] + 1,2-dihexadecanoyl-sn-glycerol-3-phosphate(2-) [cytosol] → ADP(3-) [cytosol] + hydron [cytosol] + 1,2-dihexadecanoyl-sn-glycerol-3-phosphate(2-) [periplasm] + hydrogenphosphate [cytosol]. phosphatidate transport via ABC system (n-C16:0, periplasm), encoded by EIHJDBNP_02950.
- D-alanyl-D-alanine zwitterion [periplasm] + ATP(4-) [cytosol] + water [cytosol] → ADP(3-) [cytosol] + D-alanyl-D-alanine zwitterion [cytosol] + hydron [cytosol] + hydrogenphosphate [cytosol]. D-alanyl-D-alanine (DalaDala) transport via ABC system (periplasm), encoded by EIHJDBNP_01132 and EIHJDBNP_01130 and EIHJDBNP_01131 and EIHJDBNP_01128 and EIHJDBNP_01129.
- ATP(4-) [cytosol] + glycerophosphatidylethanolamine [periplasm] + water [cytosol] → ADP(3-) [cytosol] + glycerophosphatidylethanolamine [cytosol] + hydron [cytosol] + hydrogenphosphate [cytosol]. sn-glycerol-3-phosphoethanolamine transport via ABC system (periplasm), encoded by EIHJDBNP_01005 and EIHJDBNP_01006 and EIHJDBNP_01008 and EIHJDBNP_01007.
- ATP(4-) [cytosol] + choline alfoscerate [periplasm] + water [cytosol] → ADP(3-) [cytosol] + choline alfoscerate [cytosol] + hydron [cytosol] + hydrogenphosphate [cytosol]. sn-glycerol-3-phosphocholine transport via ABC system (periplasm), encoded by EIHJDBNP_01005 and EIHJDBNP_01006 and EIHJDBNP_01008 and EIHJDBNP_01007.
- 1,2-di-(7Z-tetradecenoyl)-sn-glycerol [periplasm] → 1,2-di-(7Z-tetradecenoyl)-sn-glycerol [cytosol]. 1,2 diacylglycerol transport via flipping (periplasm to cytoplasm, n-C14:1), no gene assigned.
- ATP(4-) [cytosol] + water [cytosol] + L-prolinylglycine zwitterion [periplasm] → ADP(3-) [cytosol] + hydron [cytosol] + hydrogenphosphate [cytosol] + L-prolinylglycine zwitterion [cytosol]. L-Prolinylglycine (Pro-Gly) transport via ABC system (periplasm), encoded by EIHJDBNP_01132 and EIHJDBNP_01130 and EIHJDBNP_01128 and EIHJDBNP_01129 and EIHJDBNP_01131.
- beta-D-fructofuranose [periplasm] + phosphonatoenolpyruvate [cytosol] → beta-D-fructofuranose 6-phosphate(2-) [cytosol] + pyruvate [cytosol]. Fructose transport via PEP:Pyr PTS (f6p generating) (periplasm), encoded by EIHJDBNP_03912 and EIHJDBNP_03911 and EIHJDBNP_04532 and EIHJDBNP_03913 and EIHJDBNP_04531.
- D-glucopyranose 6-phosphate(2-) [periplasm] + 2 hydrogenphosphate [cytosol] → D-glucopyranose 6-phosphate(2-) [cytosol] + 2 hydrogenphosphate [periplasm]. Glucose-6-phosphate transport via phosphate antiport (periplasm), encoded by EIHJDBNP_01266.
- (S)-propane-1,2-diol [periplasm] ⇌ (S)-propane-1,2-diol [cytosol]. (S)-Propane-1,2-diol facilitated transport (periplasm), no gene assigned.
- 2-ammonio-2-deoxy-D-glucopyranose [periplasm] + phosphonatoenolpyruvate [cytosol] → alpha-D-glucosamine 6-phosphate(1-) [cytosol] + pyruvate [cytosol]. D-glucosamine transport via PEP:Pyr PTS (periplasm), encoded by EIHJDBNP_04531 and EIHJDBNP_04532 and EIHJDBNP_03913 and EIHJDBNP_03911 and EIHJDBNP_03912.
- (R)-propane-1,2-diol [periplasm] ⇌ (R)-propane-1,2-diol [cytosol]. (R)-Propane-1,2-diol facilitated transport (periplasm), no gene assigned.
- ATP(4-) [cytosol] + water [cytosol] + (KDO)2-lipid IVA(6-) [cytosol] → ADP(3-) [cytosol] + hydron [cytosol] + (KDO)2-lipid IVA(6-) [periplasm] + hydrogenphosphate [cytosol]. KDO(2)-lipid IV A transport via ABC system (periplasm), encoded by EIHJDBNP_02950.
- beta-D-fructofuranose 6-phosphate(2-) [periplasm] + 2 hydrogenphosphate [cytosol] → beta-D-fructofuranose 6-phosphate(2-) [cytosol] + 2 hydrogenphosphate [periplasm]. Fructose-6-phosphate transport via phosphate antiport (periplasm), encoded by EIHJDBNP_01266.
- propanal [cytosol] ⇌ propanal [periplasm]. propanal transport via channel (periplasm), no gene assigned.
- alpha-D-glucosamine 6-phosphate(1-) [periplasm] + 2 hydrogenphosphate [cytosol] → alpha-D-glucosamine 6-phosphate(1-) [cytosol] + 2 hydrogenphosphate [periplasm]. D-Glucosamine 6-phosphate transport via phosphate antiport (periplasm), encoded by EIHJDBNP_01266.
- ATP(4-) [cytosol] + water [cytosol] + 1,2-dihexadecanoyl-sn-glycero-3-phosphoethanolamine zwitterion [cytosol] → ADP(3-) [cytosol] + hydron [cytosol] + 1,2-dihexadecanoyl-sn-glycero-3-phosphoethanolamine zwitterion [periplasm] + hydrogenphosphate [cytosol]. phosphatidylethanolamine transport via ABC system (n-C16:0, periplasm), encoded by EIHJDBNP_02950.
- 1,2 ditetradecanoylglycerol [periplasm] → 1,2 ditetradecanoylglycerol [cytosol]. 1,2 diacylglycerol transport via flipping (periplasm to cytoplasm, n-C14:0), no gene assigned.
- 1,2-dipalmitoyl-sn-glycerol [periplasm] → 1,2-dipalmitoyl-sn-glycerol [cytosol]. 1,2 diacylglycerol transport via flipping (periplasm to cytoplasm, n-C16:0), no gene assigned.
- 1,2-dioctadecanoyl-sn-glycerol [periplasm] → 1,2-dioctadecanoyl-sn-glycerol [cytosol]. 1,2 diacylglycerol transport via flipping (periplasm to cytoplasm, n-C18:0), no gene assigned.
- ATP(4-) [cytosol] + water [cytosol] + 1,2-dimyrsitoylphosphatidate(2-) [cytosol] → ADP(3-) [cytosol] + hydron [cytosol] + 1,2-dimyrsitoylphosphatidate(2-) [periplasm] + hydrogenphosphate [cytosol]. phosphatidate transport via ABC system (n-C14:0, periplasm), encoded by EIHJDBNP_02950.
- 1,2-dilauroyl-sn-glycerol [periplasm] → 1,2-dilauroyl-sn-glycerol [cytosol]. 1,2 diacylglycerol transport via flipping (periplasm to cytoplasm, n-C12:0), no gene assigned.
- PE(0:0/14:0) [periplasm] → PE(0:0/14:0) [cytosol]. 2-Acyl-sn-glycero-3-phosphoethanolamine (n-C14:0) transporter via facilitated diffusion (periplasm), encoded by EIHJDBNP_00298.
- 2-hexadecanoyl-sn-glycero-3-phosphoethanolamine zwitterion [periplasm] → 2-hexadecanoyl-sn-glycero-3-phosphoethanolamine zwitterion [cytosol]. 2-Acyl-sn-glycero-3-phosphoethanolamine (n-C16:0) transporter via facilitated diffusion (periplasm), encoded by EIHJDBNP_00298.
- 2-octadecanoyl-sn-glycero-3-phosphoethanolamine [periplasm] → 2-octadecanoyl-sn-glycero-3-phosphoethanolamine [cytosol]. 2-Acyl-sn-glycero-3-phosphoethanolamine (n-C18:0) transporter via facilitated diffusion (periplasm), encoded by EIHJDBNP_00298.
- ATP(4-) [cytosol] + water [cytosol] + 1,2-distearoylphosphatidylethanolamine zwitterion [cytosol] → ADP(3-) [cytosol] + hydron [cytosol] + 1,2-distearoylphosphatidylethanolamine zwitterion [periplasm] + hydrogenphosphate [cytosol]. phosphatidylethanolamine transport via ABC system (n-C18:0, periplasm), encoded by EIHJDBNP_02950.
- ATP(4-) [cytosol] + L-cysteinylglycine zwitterion [periplasm] + water [cytosol] → ADP(3-) [cytosol] + L-cysteinylglycine zwitterion [cytosol] + hydron [cytosol] + hydrogenphosphate [cytosol]. L-Cysteinylglycine (Cys-Gly) transport via ABC system (periplasm), encoded by EIHJDBNP_01132 and EIHJDBNP_01130 and EIHJDBNP_01131 and EIHJDBNP_01128 and EIHJDBNP_01129.
- 1,2-di-palmitoleoyl-2-sn-glycerol [periplasm] → 1,2-di-palmitoleoyl-2-sn-glycerol [cytosol]. 1,2 diacylglycerol transport via flipping (periplasm to cytoplasm, n-C16:1), no gene assigned.
- 1,2-di-[(11Z)-octadecenoyl]glycerol [periplasm] → 1,2-di-[(11Z)-octadecenoyl]glycerol [cytosol]. 1,2 diacylglycerol transport via flipping (periplasm to cytoplasm, n-C18:1), no gene assigned.
- sodium(1+) [periplasm] + propionate [periplasm] → sodium(1+) [cytosol] + propionate [cytosol]. Na+/Propionate symporter (periplasm), encoded by EIHJDBNP_03051.
- D-xylonate [periplasm] ⇌ D-xylonate [cytosol]. D-xylonate reversible tranposrt (periplasm), no gene assigned.
- 2-deoxy-D-glucopyranose [periplasm] + phosphonatoenolpyruvate [cytosol] → 2-deoxy-D-glucopyranose 6-phosphate(2-) [cytosol] + pyruvate [cytosol]. 2-Deoxy-D-glucose transport via PEP:Pyr PTS (periplasm), encoded by EIHJDBNP_04531 and EIHJDBNP_03911 and EIHJDBNP_03913 and EIHJDBNP_04532 and EIHJDBNP_03912.
- hydroquinone O-beta-D-glucopyranoside [periplasm] + phosphonatoenolpyruvate [cytosol] → arbutin 6-phosphate(2-) [cytosol] + pyruvate [cytosol]. arbutin transport via PEP:Pyr PTS (periplasm), encoded by EIHJDBNP_01317 and EIHJDBNP_04532 and EIHJDBNP_04531.
- pyridoxal [periplasm] → pyridoxal [cytosol]. pyridoxal import, no gene assigned.
- pyridoxine [periplasm] → pyridoxine [cytosol]. pyridoxine import, no gene assigned.
- pyridoxaminium(1+) [periplasm] → pyridoxaminium(1+) [cytosol]. pyridoxamine import, no gene assigned.
- N,N'-diacetylchitobiose [periplasm] + phosphonatoenolpyruvate [cytosol] → diacetylchitobiose-6'-phosphate(2-) [cytosol] + pyruvate [cytosol]. chitobiose transport via PEP:Pyr PTS (periplasm), encoded by EIHJDBNP_03839 and EIHJDBNP_03838 and EIHJDBNP_03837 and EIHJDBNP_04531 and EIHJDBNP_04532.
- fluoride [cytosol] → fluoride [periplasm]. F- efflux transport, encoded by EIHJDBNP_02679.
- 3-sulfopropanediol(1-) [cytosol] → 3-sulfopropanediol(1-) [periplasm]. 2,3-dihydroxypropane 1-sulfonate transporter, encoded by EIHJDBNP_01480.
- 6-sulfo-alpha-D-quinovose(1-) [periplasm] → 6-sulfo-alpha-D-quinovose(1-) [cytosol]. sulfoquinovose transporter, encoded by EIHJDBNP_01479.
- (-)-quinic acid [periplasm] ⇌ (-)-quinic acid [cytosol]. Quinate transport (periplasm), no gene assigned.
- ATP(4-) [cytosol] + glycerol 2-phosphate(2-) [periplasm] + water [cytosol] → ADP(3-) [cytosol] + glycerol 2-phosphate(2-) [cytosol] + hydron [cytosol] + hydrogenphosphate [cytosol]. sn-Glycerol 2-phosphate transport via ABC system (periplasm), encoded by EIHJDBNP_01005 and EIHJDBNP_01008 and EIHJDBNP_01006 and EIHJDBNP_01007.
- L-cystine [cytosol] → L-cystine [periplasm]. cystine efflux transport, encoded by EIHJDBNP_01554.
- pseudouridine [periplasm] → pseudouridine [cytosol]. pseudouridine transport via permease, encoded by EIHJDBNP_04297.
- methane [cytosol] → methane [periplasm]. Methane Transport(periplasm), no gene assigned.
- copper(1+) [cytosol] → copper(1+) [periplasm]. copper transport out via permease (no H+), encoded by EIHJDBNP_00842 or EIHJDBNP_02555 or EIHJDBNP_03478 or EIHJDBNP_02631 or EIHJDBNP_01891 or EIHJDBNP_00364 or EIHJDBNP_02847.
- carbon dioxide [periplasm] ⇌ carbon dioxide [cytosol]. CO2 transporter via diffusion (periplasm), spontaneous (no gene).
- acetaldehyde [periplasm] ⇌ acetaldehyde [cytosol]. acetaldehyde reversible transport (periplasm), spontaneous (no gene).
- formaldehyde [periplasm] ⇌ formaldehyde [cytosol]. formaldehyde transport via diffusion (periplasm), spontaneous (no gene).
- hydrogen sulfide [cytosol] → hydrogen sulfide [periplasm]. h2s transport (periplasm), spontaneous (no gene).
- dihydrogen [periplasm] ⇌ dihydrogen [cytosol]. hydrogen transport diffusion (periplasm), spontaneous (no gene).
- methanol [periplasm] ⇌ methanol [cytosol]. Methanol reversible transport via diffusion (periplasm), spontaneous (no gene).
- ethanol [periplasm] ⇌ ethanol [cytosol]. ethanol reversible transport via diffusion (periplasm), spontaneous (no gene).
- dimethyl sulfoxide [periplasm] ⇌ dimethyl sulfoxide [cytosol]. Dimethyl sulfoxide transport via diffusion (periplasm), spontaneous (no gene).
- 2-(alpha-D-mannosyl)-D-glycerate [periplasm] + phosphonatoenolpyruvate [cytosol] → 2-O-(6-phospho-alpha-D-mannosyl)-D-glycerate [cytosol] + pyruvate [cytosol]. 2-O-alpha-mannosyl-D-glycerate transport via PEP:Pyr PTS (periplasm), encoded by GAP.
- galactitol [periplasm] + phosphonatoenolpyruvate [cytosol] → galactitol 1-phosphate(2-) [cytosol] + pyruvate [cytosol]. Galactitol transport via PEP:Pyr PTS (periplasm), encoded by GAP.
- arsenite(3-) [cytosol] + ATP(4-) [cytosol] + water [cytosol] → ADP(3-) [cytosol] + arsenite(3-) [periplasm] + hydron [cytosol] + hydrogenphosphate [cytosol]. arsenite efflux via ATP hydrolysis (periplasm) (EC 3.6.3.16), encoded by GAP.
- 2,3-diketogulonate [periplasm] + sodium(1+) [periplasm] → 2,3-diketogulonate [cytosol] + sodium(1+) [cytosol]. Na+/ 2,3-Dioxo-L-gulonate symport (periplasm), encoded by GAP.
- ATP(4-) [cytosol] + water [cytosol] + methylphosphonate(1-) [periplasm] → ADP(3-) [cytosol] + hydron [cytosol] + methylphosphonate(1-) [cytosol] + hydrogenphosphate [cytosol]. methylpshophonic acid abc transporter, encoded by GAP.
- ATP(4-) [cytosol] + water [cytosol] + L-valine zwitterion [periplasm] → ADP(3-) [cytosol] + hydron [cytosol] + hydrogenphosphate [cytosol] + L-valine zwitterion [cytosol]. L-valine transport via ABC system (periplasm), encoded by EIHJDBNP_01012 and EIHJDBNP_01011 and EIHJDBNP_01015 and EIHJDBNP_01010 and EIHJDBNP_01009.
- hydron [periplasm] + L-valine zwitterion [cytosol] → hydron [cytosol] + L-valine zwitterion [periplasm]. L-valine transport out via proton antiport (periplasm), encoded by (EIHJDBNP_00116 and EIHJDBNP_00115) or EIHJDBNP_01871.
- hydron [periplasm] + L-valine zwitterion [periplasm] → hydron [cytosol] + L-valine zwitterion [cytosol]. L-valine reversible transport via proton symport (periplasm), encoded by EIHJDBNP_02492.
- ATP(4-) [cytosol] + L-cysteine zwitterion [periplasm] + water [cytosol] → ADP(3-) [cytosol] + L-cysteine zwitterion [cytosol] + hydron [cytosol] + hydrogenphosphate [cytosol]. L-cysteine uptake via ABC system (periplasm) (EC 3.6.3.21), encoded by EIHJDBNP_04020 and EIHJDBNP_04022 and EIHJDBNP_04019.
- ATP(4-) [cytosol] + L-cysteine zwitterion [cytosol] + water [cytosol] → ADP(3-) [cytosol] + L-cysteine zwitterion [periplasm] + hydron [cytosol] + hydrogenphosphate [cytosol]. L-cysteine export via ABC system (cytoplasm to periplasm) (EC 3.6.3.21), encoded by EIHJDBNP_02926 and EIHJDBNP_02925.
- L-cysteine zwitterion [cytosol] → L-cysteine zwitterion [periplasm]. L-cysteine export via facilitated transport, encoded by EIHJDBNP_04670 or EIHJDBNP_03668.
- ATP(4-) [cytosol] + water [cytosol] + L-leucine zwitterion [periplasm] → ADP(3-) [cytosol] + hydron [cytosol] + L-leucine zwitterion [cytosol] + hydrogenphosphate [cytosol]. L-leucine transport via ABC system (periplasm), encoded by (EIHJDBNP_01010 and EIHJDBNP_01015 and EIHJDBNP_01012 and EIHJDBNP_01009 and EIHJDBNP_01011) or (EIHJDBNP_01013 and EIHJDBNP_01011 and EIHJDBNP_01010 and EIHJDBNP_01012 and EIHJDBNP_01009).
- hydron [periplasm] + L-leucine zwitterion [cytosol] → hydron [cytosol] + L-leucine zwitterion [periplasm]. L-leucine transport out via proton antiport (periplasm), encoded by EIHJDBNP_03897 or EIHJDBNP_01871.
- hydron [periplasm] + L-leucine zwitterion [periplasm] → hydron [cytosol] + L-leucine zwitterion [cytosol]. L-leucine reversible transport via proton symport (periplasm), encoded by EIHJDBNP_02492.
- ATP(4-) [cytosol] + water [cytosol] + L-methionine [periplasm] → ADP(3-) [cytosol] + hydron [cytosol] + L-methionine [cytosol] + hydrogenphosphate [cytosol]. L-methionine transport via ABC system (periplasm), encoded by EIHJDBNP_02311 and EIHJDBNP_02310 and EIHJDBNP_02312.
- hydron [periplasm] + L-methionine [cytosol] → hydron [cytosol] + L-methionine [periplasm]. L-methionine tranport out via proton antiport (periplasm), encoded by EIHJDBNP_03897 or EIHJDBNP_01871.
- sodium(1+) [periplasm] + L-serine [periplasm] → sodium(1+) [cytosol] + L-serine [cytosol]. L-serine via sodium symport (periplasm), encoded by EIHJDBNP_00651.
- L-serine [cytosol] → L-serine [periplasm]. L-serine export via facilitated transport, encoded by EIHJDBNP_03668.
- hydron [periplasm] + L-serine [periplasm] → hydron [cytosol] + L-serine [cytosol]. L-serine reversible transport via proton symport (periplasm), encoded by EIHJDBNP_00229 or EIHJDBNP_00675.
- ATP(4-) [cytosol] + water [cytosol] + L-isoleucine zwitterion [periplasm] → ADP(3-) [cytosol] + hydron [cytosol] + L-isoleucine zwitterion [cytosol] + hydrogenphosphate [cytosol]. L-isoleucine transport via ABC system (periplasm), encoded by EIHJDBNP_01011 and EIHJDBNP_01010 and EIHJDBNP_01015 and EIHJDBNP_01012 and EIHJDBNP_01009.
- hydron [periplasm] + L-isoleucine zwitterion [cytosol] → hydron [cytosol] + L-isoleucine zwitterion [periplasm]. L-isoleucine transport out via proton antiport (periplasm), encoded by EIHJDBNP_01871.
- hydron [periplasm] + L-isoleucine zwitterion [periplasm] → hydron [cytosol] + L-isoleucine zwitterion [cytosol]. L-isoleucine reversible transport via proton symport (periplasm), encoded by EIHJDBNP_02492.
- ATP(4-) [cytosol] + water [cytosol] + spermidine(3+) [periplasm] → ADP(3-) [cytosol] + hydron [cytosol] + hydrogenphosphate [cytosol] + spermidine(3+) [cytosol]. spermidine transport via ABC system (periplasm) (EC 3.6.3.31), encoded by (EIHJDBNP_03228 and EIHJDBNP_03230 and EIHJDBNP_03229 and EIHJDBNP_03231) or (EIHJDBNP_03535 and EIHJDBNP_03534 and EIHJDBNP_03533 and EIHJDBNP_03532).
- hydron [periplasm] + spermidine(3+) [cytosol] → hydron [cytosol] + spermidine(3+) [periplasm]. spermidine transport out via proton antiport (periplasm), encoded by EIHJDBNP_03699 and EIHJDBNP_03698.
- ATP(4-) [cytosol] + glutathionate(1-) [periplasm] + water [cytosol] → ADP(3-) [cytosol] + glutathionate(1-) [cytosol] + hydron [cytosol] + hydrogenphosphate [cytosol]. Reduced glutathione via ABC system (periplasm), encoded by EIHJDBNP_02870 and EIHJDBNP_02869 and EIHJDBNP_02868 and EIHJDBNP_02871.
- ATP(4-) [cytosol] + glutathionate(1-) [cytosol] + water [cytosol] → ADP(3-) [cytosol] + glutathionate(1-) [periplasm] + hydron [cytosol] + hydrogenphosphate [cytosol]. glutathione export via ABC system (cytoplasm to periplasm), encoded by EIHJDBNP_02925 and EIHJDBNP_02926.
- beta-alanine [periplasm] + hydron [periplasm] → beta-alanine [cytosol] + hydron [cytosol]. beta-alanine transport in via proton symport (periplasm), encoded by EIHJDBNP_01947.
- D-alanine [periplasm] + hydron [periplasm] → D-alanine [cytosol] + hydron [cytosol]. D-alanine transport in via proton symport (periplasm), encoded by EIHJDBNP_01947.
- hydron [periplasm] + thymine [cytosol] → hydron [cytosol] + thymine [periplasm]. thymine transport out via proton antiport (periplasm), no gene assigned.
- ethanolaminium(1+) [periplasm] + hydron [periplasm] → ethanolaminium(1+) [cytosol] + hydron [cytosol]. ethanolamine transport in via proton symport, no gene assigned.
- L-alanyl-L-glutamate(1-) [periplasm] + hydron [periplasm] → L-alanyl-L-glutamate(1-) [cytosol] + hydron [cytosol]. L-alanyl-L-glutamate transport in via proton symport (periplasm), encoded by EIHJDBNP_03736 or EIHJDBNP_01075 or EIHJDBNP_01772 or EIHJDBNP_02750.
- L-alanyl-D-glutamate(1-) [periplasm] + hydron [periplasm] → L-alanyl-D-glutamate(1-) [cytosol] + hydron [cytosol]. L-alanyl-D-glutamate transport in via proton symport (periplasm), encoded by EIHJDBNP_02750 or EIHJDBNP_03736 or EIHJDBNP_01075 or EIHJDBNP_01772.
- biotinate [periplasm] + hydron [periplasm] → biotinate [cytosol] + hydron [cytosol]. Biotin transport via proton symport (periplasm), no gene assigned.
- 3 hydron [periplasm] + D-tartrate(2-) [periplasm] → 3 hydron [cytosol] + D-tartrate(2-) [cytosol]. D-tartrate transport via proton symport (3 H) (periplasm), encoded by EIHJDBNP_01764.
- (2R,4S)-2-methyltetrahydrofuran-2,3,3,4-tetrol [cytosol] → (2R,4S)-2-methyltetrahydrofuran-2,3,3,4-tetrol [periplasm]. quorum signal AI-2 exporter, encoded by EIHJDBNP_03700.
- ATP(4-) [cytosol] + water [cytosol] + (2R,4S)-2-methyltetrahydrofuran-2,3,3,4-tetrol [periplasm] → ADP(3-) [cytosol] + hydron [cytosol] + (2R,4S)-2-methyltetrahydrofuran-2,3,3,4-tetrol [cytosol] + hydrogenphosphate [cytosol]. autoinducer-2 ABC transporter, encoded by GAP.
- 4-hydroxybenzoate [cytosol] + hydron [periplasm] → 4-hydroxybenzoate [periplasm] + hydron [cytosol]. 4-hydroxybenzoate transport out via antiporter, encoded by EIHJDBNP_00784 and EIHJDBNP_00785.
- hydron [periplasm] + 7H-purine-2,6,8-triol [periplasm] → hydron [cytosol] + 7H-purine-2,6,8-triol [cytosol]. uric acid transporter, encoded by EIHJDBNP_00332.
- hydron [periplasm] + D-xylopyranose [periplasm] → hydron [cytosol] + D-xylopyranose [cytosol]. D-xylose transport in via proton symport (periplasm), encoded by GAP.
- hydron [periplasm] + L-xylulose [periplasm] → hydron [cytosol] + L-xylulose [cytosol]. L-xylulose transport in via proton symport (periplasm), encoded by GAP.
- cyanate [periplasm] + hydron [periplasm] → cyanate [cytosol] + hydron [cytosol]. Cyanate transport via proton symport (periplasm), encoded by GAP.
- hydron [periplasm] + S-methyl-L-methionine [periplasm] → hydron [cytosol] + S-methyl-L-methionine [cytosol]. S-methylmethionine permease (periplasm), encoded by GAP.
- fructosyllysine(1+) [periplasm] + hydron [periplasm] → fructosyllysine(1+) [cytosol] + hydron [cytosol]. Fructoselysine transport via proton symport (periplasm), encoded by GAP.
- hydron [periplasm] + psicosyllysine(1+) [periplasm] → hydron [cytosol] + psicosyllysine(1+) [cytosol]. psicoselysine transport via proton symport (periplasm), encoded by GAP.
- L-galactonate [periplasm] + hydron [periplasm] → L-galactonate [cytosol] + hydron [cytosol]. L-galactonate transport via proton symport (periplasm), encoded by GAP.
- Cholate c [cytosol] + hydron [periplasm] → Cholate c [periplasm] + hydron [cytosol]. cholate transport via proton antiport, encoded by GAP.